Path2Models BMID000000141797: Citrate cycle (TCA cycle)
Organism: Streptococcus uberis (strain ATCC BAA-854 / 0140J)
20 reactions and 18 genes.
The model assigns no subsystems; reactions are grouped by the KEGG pathway of their KEGG reaction, so a group may be only a fragment of its pathway. Arrows are two-way because the pipeline did not curate directions.

1. Succinate:ubiquinone oxidoreductase, EC 1.3.5.1
   succinate(2-) + Ubiquinone <-> Ubiquinol + fumarate(2-)  (intracellular)
   Genes: SUB0908 or SUB1360

2. (S)-malate hydro-lyase (fumarate-forming), EC 4.2.1.2
   H2O + fumarate(2-) <-> (S)-malate  (intracellular)

3. (S)-malate:NAD+ oxidoreductase, EC 1.1.1.299, 1.1.1.37, 1.1.1.38
   H(+) + NADH(2-) + oxaloacetate <-> NAD(+) + (S)-malate  (intracellular)
   Genes: MetaCyc_GJ7D_919_MONOMER

4. enzyme N6-(dihydrolipoyl)lysine:NAD+ oxidoreductase, EC 1.8.1.4
   H(+) + NADH(2-) + Enzyme N6-(lipoyl)lysine <-> dihydrolipoylprotein + NAD(+)  (intracellular)
   Genes: SUB1100 or SUB1101 or SUB1102 or SUB1103

5. acetyl-CoA:enzyme N6-(dihydrolipoyl)lysine S-acetyltransferase, EC 2.3.1.12
   dihydrolipoylprotein + acetyl-CoA(4-) <-> CoA + [Dihydrolipoyllysine-residue acetyltransferase] S-acetyldihydrolipoyllysine  (intracellular)
   Genes: SUB1101 or SUB1100 or SUB1102 or SUB1103

6. R03270, EC 1.2.4.1
   H(+) + [Dihydrolipoyllysine-residue acetyltransferase] S-acetyldihydrolipoyllysine + Thiamine diphosphate <-> 2-Hydroxyethyl-ThPP + Enzyme N6-(lipoyl)lysine  (intracellular)
   Genes: SUB1102 or SUB1103 or SUB1100 or SUB1101

7. pyruvate:thiamin diphosphate acetaldehydetransferase (decarboxylating), EC 1.2.4.1, 2.2.1.6, 4.1.1.1
   H(+) + H(+) + pyruvate + Thiamine diphosphate <-> CO(2) + 2-Hydroxyethyl-ThPP  (intracellular)
   Genes: SUB1102 or SUB1103 or SUB1113 or SUB1100 or SUB1101 or MetaCyc_GJ7D_1139_MONOMER or MetaCyc_GJ7D_1140_MONOMER

8. ATP:oxaloacetate carboxy-lyase (transphosphorylating;phosphoenolpyruvate-forming), EC 4.1.1.49
   CO(2) + ADP + phosphoenolpyruvate <-> ATP + oxaloacetate  (intracellular)
   Genes: SUB1583 or SUB0602

9. GTP:oxaloacetate carboxy-lyase (adding GTP;phosphoenolpyruvate-forming), EC 4.1.1.32
   H(+) + oxaloacetate + GTP <-> CO(2) + GDP(2-) + phosphoenolpyruvate  (intracellular)
   Genes: SUB0602 or SUB1583

10. pyruvate:ferredoxin 2-oxidoreductase (CoA-acetylating), EC 1.2.7.-, 1.2.7.1
   H(+) + CO(2) + reduced ferredoxin + acetyl-CoA(4-) <-> CoA + oxidized ferredoxin + pyruvate  (intracellular)
   Genes: SUB0160 or SUB1100 or SUB1101 or SUB1102 or SUB1103 or SUB1568

11. 2-oxoglutarate:ferredoxin oxidoreductase (decarboxylating), EC 1.2.7.3
   2 H(+) + CO(2) + 2 reduced ferredoxin + succinyl-CoA(5-) <-> CoA + 2 oxidized ferredoxin + 2-oxoglutarate  (intracellular)
   Genes: SUB1100

12. R00621, EC 1.2.4.2
   2 H(+) + 2-oxoglutarate + Thiamine diphosphate <-> CO(2) + 3-Carboxy-1-hydroxypropyl-ThPP  (intracellular)
   Genes: SUB1100

13. R03316, EC 1.2.4.2
   [Dihydrolipoyllysine-residue succinyltransferase] S-succinyldihydrolipoyllysine + Thiamine diphosphate <-> 3-Carboxy-1-hydroxypropyl-ThPP + Enzyme N6-(lipoyl)lysine  (intracellular)
   Genes: SUB1100

14. ITP:oxaloacetate carboxy-lyase (adding ITP; phosphoenolpyruvate-forming), EC 4.1.1.32, 4.1.1.49
   H(+) + CO(2) + phosphoenolpyruvate + IDP <-> ITP(3-) + oxaloacetate  (intracellular)
   Genes: SUB0602 or SUB1583

15. Pyruvate:carbon-dioxide ligase (ADP-forming), EC 6.4.1.1
   pyruvate + ATP + bicarbonate <-> H(+) + oxaloacetate + ADP + phosphate  (intracellular)
   Genes: SUB1584 or SUB1591

16. acetyl-CoA:oxaloacetate C-acetyltransferase (thioester-hydrolysing), EC 2.3.3.1, 2.3.3.3, 4.1.3.7
   H2O + acetyl-CoA(4-) + oxaloacetate <-> H(+) + CoA + citrate  (intracellular)
   Genes: SUB1586 or SUB1589

17. acetyl-CoA:oxaloacetate C-acetyltransferase [(pro-S)-carboxymethyl-forming, ADP-phosphorylating], EC 2.3.3.8, 4.1.3.6
   CoA + citrate + ATP <-> acetyl-CoA(4-) + oxaloacetate + ADP + phosphate  (intracellular)
   Genes: SUB1586 or SUB1589

18. citrate hydro-lyase (cis-aconitate-forming), EC 4.2.1.3, 4.2.1.4
   H2O + cis-aconitate(3-) <-> citrate  (intracellular)

19. oxalosuccinate carboxy-lyase (2-oxoglutarate-forming), EC 1.1.1.41, 1.1.1.42, 4.1.1.-
   H(+) + oxalatosuccinate(3-) <-> CO(2) + 2-oxoglutarate  (intracellular)

20. succinyl-CoA:enzyme N6-(dihydrolipoyl)lysine S-succinyltransferase, EC 2.3.1.61
   dihydrolipoylprotein + succinyl-CoA(5-) <-> CoA + [Dihydrolipoyllysine-residue succinyltransferase] S-succinyldihydrolipoyllysine  (intracellular)
   Genes: SUB1100

Genes: SUB1102, SUB1103, SUB1113, SUB1100, SUB1101, MetaCyc_GJ7D_1139_MONOMER, MetaCyc_GJ7D_1140_MONOMER, SUB1583, SUB0602, SUB0160, SUB1568, SUB1584, SUB1591, SUB0908, SUB1360, SUB1586, SUB1589, MetaCyc_GJ7D_919_MONOMER